Propanoate metabolism in Streptococcus sp. FDAARGOS_522
Subsystem of 2420310.3 (emmamglass/PATHGENN), a genome-scale metabolic model of Streptococcus sp. FDAARGOS_522. It holds 4 reactions and 7 genes.
The model file names no subsystems; reactions are grouped by the subsystem or pathway that their identifiers have in BiGG, VMH, KEGG or MetaCyc, so a group may be only a fragment of its pathway.
Identifiers like achr:C2U31_11105 are KEGG genes, often of other species, which seem to stand in for this genome's matching genes.

reaction | equation | compartment | EC | gene rule | PMID
ATP:propanoate phosphotransferase | Propionate + ATP <=> ADP + Propionyl phosphate | cytosol | 2.7.2.1, 2.7.2.15 | achr:C2U31_11105 or sag:SAG0168 | -
PTAALT-RXN | Phosphate + Propionyl-CoA <=> Propionyl phosphate + CoA | cytosol | 2.3.1.-, 2.3.1.222, 2.3.1.8 | san:pta | -
2-Hydroxybutyrate:NAD+ oxidoreductase | 2-Hydroxybutyrate + NAD <=> NADH + H+ + 2-Oxobutyrate | cytosol | 1.1.1.27 | sag:SAG0959 or sag:SAG0128 | -
2-Oxobutanoate formate lyase | 2-Oxobutyrate + CoA <=> Propionyl-CoA + Formate | cytosol | 2.3.1.-, 2.3.1.54 | sag:SAG1727 or sag:SAG0331 | -